One subsystem of SRR22360815_bin.18 (ParkinsonLab/Chicken_microbiome), a genome-scale metabolic model of an organism or community that the file does not name: 12 reactions and 14 genes.
The model file names no subsystems; reactions are grouped by the subsystem or pathway that their identifiers have in BiGG, VMH, KEGG or MetaCyc, so a group may be only a fragment of its pathway.

1. L-Alanine:tRNA(Ala) ligase (AMP-forming), EC 6.1.1.7
   ATP + L-Alanine + tRNA(Ala) <-> PPi + H+ + AMP + L-Alanyl-tRNA  (cytosol)
   Genes: k141_14926_4222_1658
   KEGG R03038; MetaNetX MNXR107903

2. L-Arginine:tRNA(Arg) ligase (AMP-forming), EC 6.1.1.19
   ATP + L-Arginine + tRNA(Arg) <-> PPi + H+ + AMP + L-Arginyl-tRNA  (cytosol)
   Genes: k141_105446_2621_936 or k141_140392_31151_29775
   KEGG R03646; MetaNetX MNXR95950

3. L-Asparagine:tRNA(Asn) ligase (AMP-forming), EC 6.1.1.22
   ATP + L-Asparagine + tRNA(Asn) <-> PPi + H+ + AMP + Asn-tRNA(Asn)  (cytosol)
   Genes: k141_47059_12_1118
   KEGG R03648; MetaNetX MNXR96064

4. L-Cysteine:tRNA(Cys) ligase (AMP-forming), EC 6.1.1.16
   ATP + L-Cysteine + tRNA(Cys) <-> PPi + H+ + AMP + L-Cysteinyl-tRNA(Cys)  (cytosol)
   Genes: k141_18469_1575_457 or k141_98568_203_1621
   KEGG R03650; MetaNetX MNXR97018

5. L-Histidine:tRNA(His) ligase (AMP-forming), EC 6.1.1.21
   ATP + L-Histidine + tRNA(His) <-> PPi + H+ + AMP + L-Histidyl-tRNA(His)  (cytosol)
   Genes: k141_105446_3922_2702
   KEGG R03655; MetaNetX MNXR100643

6. L-Methionine:tRNAMet ligase (AMP-forming), EC 6.1.1.10
   ATP + L-Methionine + tRNA(Met) <-> PPi + H+ + AMP + L-Methionyl-tRNA  (cytosol)
   Genes: k141_50370_2406_895
   KEGG R03659; MetaNetX MNXR101488

7. L-Serine:tRNA(Ser) ligase (AMP-forming), EC 6.1.1.11
   ATP + L-Serine + tRNA(Ser) <-> PPi + 2 H+ + AMP + L-Seryl-tRNA(Ser)  (cytosol)
   Genes: k141_108746_5450_4197
   KEGG R03662; MetaNetX MNXR104350

8. L-Threonine:tRNA(Thr) ligase (AMP-forming), EC 6.1.1.3
   ATP + L-Threonine + tRNA(Thr) <-> PPi + 2 H+ + AMP + L-Threonyl-tRNA(Thr)  (cytosol)
   Genes: k141_104170_8997_10403
   KEGG R03663; MetaNetX MNXR104848

9. L-Tryptophan -tRNA(Trp) ligase (AMP-forming), EC 6.1.1.2
   ATP + L-Tryptophan + tRNA(Trp) -> PPi + H+ + AMP + L-Tryptophanyl-tRNA(Trp)  (cytosol)
   Genes: k141_18769_54_1007
   KEGG R03664; MetaNetX MNXR104948

10. L-Aspartate:tRNA(Asp) ligase (AMP-forming), EC 6.1.1.23
   ATP + L-Aspartate + tRNA(Asp) <-> PPi + H+ + AMP + L-Aspartyl-tRNA(Asp)  (cytosol)
   Genes: k141_47059_1143_2909
   KEGG R05577; MetaNetX MNXR96101

11. L-Glutamate:tRNA(Glu) ligase (AMP-forming), EC 6.1.1.24
   ATP + L-Glutamate + tRNA-Glu -> PPi + H+ + AMP + L-Glutamyl-tRNA-Glu  (cytosol)
   Genes: k141_132560_4439_2883
   KEGG R05578; MetaNetX MNXR100295

12. Lysyl-tRNA synthetase, EC 6.1.1.6
   ATP + L-Lysine + tRNA(Lys) <-> PPi + H+ + AMP + L-Lysine-tRNA (Lys)  (cytosol)
   Genes: k141_104529_1270_5
   KEGG R03658; MetaNetX MNXR101264

Subsystem: tRNA charging